iCW773 (notblank/sys-Bio-Cobra): Pyruvate metabolism
Organism: Corynebacterium glutamicum ATCC 13032
7 reactions and 9 genes.
The model file names no subsystems; reactions are grouped by the subsystem or pathway that their identifiers have in BiGG, VMH, KEGG or MetaCyc, so a group may be only a fragment of its pathway.

1. acetaldehyde dehydrogenase (acetylating), EC 1.2.1.10
   Acetaldehyde + CoA + NAD+ ⇌ Acetyl-CoA + H+ + NADH  (cytosol)
   Genes: cg0387

2. phosphotransacetylase, EC 2.3.1.8
   Acetyl-CoA + Phosphate ⇌ Acetyl phosphate + CoA  (cytosol)
   Genes: cg3048

3. acetate kinase, EC 2.7.2.1, 2.7.2.15
   Acetate + ATP ⇌ Acetyl phosphate + ADP  (cytosol)
   Genes: cg3047

4. alcohol dehydrogenase (ethanol), EC 1.1.1.1, 1.1.1.71
   Acetaldehyde + H+ + NADH → Ethanol + NAD+  (cytosol)
   Genes: cg3107 or cg0273

5. Formate-hydrogen lyase
   Formate + H+ → CO2 + H2  (cytosol)
   Genes: cg1707 and cg2841 and cg2587 Closed in the default model.

6. D-lactate dehydrogenase, EC 1.1.1.28
   D-Lactate + NAD+ ⇌ H+ + NADH + Pyruvate  (cytosol)
   Genes: cg1027

7. oxaloacetate decarboxylase, EC 1.1.1.38, 1.1.1.40, 4.1.1.3
   H+ + Oxaloacetate → CO2 + Pyruvate  (cytosol)

Genes: cg0387, cg3047, cg3107, cg0273, cg1707, cg2841, cg2587, cg1027, cg3048